39486.0 (lanl/friendlyNets): Pantothenate and CoA biosynthesis
Organism: Dorea formicigenerans
12 reactions and 9 genes.
The model file names no subsystems; reactions are grouped by the subsystem or pathway that their identifiers have in BiGG, VMH, KEGG or MetaCyc, so a group may be only a fragment of its pathway.

1. ATP:pantothenate 4'-phosphotransferase (rxn12510_c0), EC 2.7.1.33
   PAN + ATP -> ADP + H+ + 4-phosphopantothenate  (cytosol)
   Genes: NQ560_RS13910

2. (R)-4'-Phosphopantothenate:L-cysteine ligase (rxn09177_c0), EC 6.3.2.5
   CTP + L-Cysteine + 4-phosphopantothenate -> (R)-4'-Phosphopantothenoyl-L-cysteine + PPi + CMP + 2 H+  (cytosol)
   Genes: coaBC

3. N-[(R)-4'-Phosphopantothenoyl]-L-cysteine carboxy-lyase (rxn02341_c0), EC 4.1.1.36
   H+ + (R)-4'-Phosphopantothenoyl-L-cysteine -> CO2 + Phosphopantetheine  (cytosol)
   Genes: coaBC

4. ATP:pantetheine-4'-phosphate adenylyltransferase (rxn02175_c0), EC 2.7.7.3
   Phosphopantetheine + ATP -> PPi + Dephospho-CoA  (cytosol)
   Genes: coaD

5. ATP:dephospho-CoA 3'-phosphotransferase (rxn00100_c0), EC 2.7.1.24
   Dephospho-CoA + ATP -> ADP + CoA + H+  (cytosol)
   Genes: coaE

6. (R)-4'-Phosphopantothenate:L-cysteine ligase (rxn12512_c0), EC 6.3.2.5, 6.3.2.51
   ATP + L-Cysteine + 4-phosphopantothenate -> PPi + AMP + 2 H+ + (R)-4'-Phosphopantothenoyl-L-cysteine  (cytosol)
   Genes: coaBC

7. ATP:pantothenate 4'-phosphotransferase (rxn03047_c0), EC 2.7.1.33
   N-Pantothenoylcysteine + ATP -> ADP + H+ + (R)-4'-Phosphopantothenoyl-L-cysteine  (cytosol)
   Genes: NQ560_RS13910

8. (R)-Pantoate:NADP+ 2-oxidoreductase (rxn01790_c0), EC 1.1.1.169
   Pantoate + NADP <-> 2-Dehydropantoate + NADPH + H+  (cytosol)
   Genes: NQ560_RS10460 or NQ560_RS13785 or NQ560_RS10010

9. ATP:pantothenate 4'-phosphotransferase (rxn02128_c0), EC 2.7.1.33, 2.7.1.34
   Pantetheine + ATP -> ADP + H+ + Phosphopantetheine  (cytosol)
   Genes: NQ560_RS13910

10. 2,3-Dihydroxy-3-methylbutanoate:NADP+ oxidoreductase (isomerizing) (rxn02186_c0), EC 1.1.1.86
   ALCTT + NADPH + H+ <-> NADP + 2,3-Dihydroxy-isovalerate  (cytosol)
   Genes: ilvC

11. 2,3-Dihydroxy-3-methylbutanoate hydro-lyase (rxn00898_c0), EC 4.2.1.9
   2,3-Dihydroxy-isovalerate -> 3-Methyl-2-oxobutanoate + H2O  (cytosol)
   Genes: ilvD

12. CoA:apo-[acyl-carrier-protein] pantetheinephosphotransferase (rxn06023_c0), EC 2.7.8.-, 2.7.8.7
   CoA + apo-ACP -> Adenosine 3-5-bisphosphate + ACP  (cytosol)

Genes: coaBC, ilvD, coaE, coaD, NQ560_RS13910, NQ560_RS10460, NQ560_RS13785, NQ560_RS10010, ilvC